One subsystem of GCA_013009555.1 (dienerlab/2026_strain_course), a genome-scale metabolic model of an organism or community that the file does not name: 14 reactions and 9 genes.

reaction | equation | compartment | EC | gene rule | PMID
CTP: 2-C-Methyl-D-erythritol 4-phosphate cytidylyltransferase | CTP + 2-C-methyl-D-erythritol4-phosphate <=> PPi + 4--cytidine5-diphospho-2-C-methyl-D-erythritol | cytosol | 2.7.7.60 | CP046176_1_3703 | -
ATP:4-(Cytidine 5'-diphospho)-2-C-methyl-D-erythritol 2-phosphotransferase | ATP + 4--cytidine5-diphospho-2-C-methyl-D-erythritol => H+ + ADP + 2-phospho-4--cytidine5-diphospho-2-C-methyl-D-erythritol | cytosol | 2.7.1.148 | CP046176_1_2461 | -
2-Phospho-4-(cytidine 5'-diphospho)-2-C-methyl-D-erythritol CMP-lyase (cyclizing) | 2-phospho-4--cytidine5-diphospho-2-C-methyl-D-erythritol => CMP + 2-C-methyl-D-erythritol2-4-cyclodiphosphate | cytosol | 4.6.1.12 | CP046176_1_392 | -
(E)-4-hydroxy-3-methylbut-2-en-1-yl-diphosphate:protein-disulfide | 2-C-methyl-D-erythritol2-4-cyclodiphosphate + Protein dithiol => H2O + 1-Hydroxy-2-methyl-2-butenyl 4-diphosphate + Protein disulfide | cytosol | 1.17.7.1 | CP046176_1_250 | -
isopentenyl-diphosphate:NAD(P)+ oxidoreductase | H+ + NADPH + 1-Hydroxy-2-methyl-2-butenyl 4-diphosphate => H2O + NADP + Isopentenyldiphosphate | cytosol | 1.17.7.4 | CP046176_1_671 | -
Isopentenyl-diphosphate delta3-delta2-isomerase | Isopentenyldiphosphate <=> DMAPP | cytosol | 5.3.3.2 | - | -
1-hydroxy-2-methyl-2-(E)-butenyl 4-diphosphate reductase (dmpp) | H2O + NAD + DMAPP => H+ + NADH + 1-Hydroxy-2-methyl-2-butenyl 4-diphosphate | cytosol | 1.17.7.4 | CP046176_1_671 | -
dimethyallyl diphosphate:NADP+ oxidoreductase | H+ + NADPH + 1-Hydroxy-2-methyl-2-butenyl 4-diphosphate => H2O + NADP + DMAPP | cytosol | 1.17.7.4 | CP046176_1_671 | -
isopentenyl-diphosphate:NAD+ oxidoreductase | H+ + NADH + 1-Hydroxy-2-methyl-2-butenyl 4-diphosphate => H2O + NAD + Isopentenyldiphosphate | cytosol | 1.17.7.4 | CP046176_1_671 | -
(E)-4-hydroxy-3-methylbut-2-enyl-diphosphate synthase | 2 H+ + 2-C-methyl-D-erythritol2-4-cyclodiphosphate + 2 Reducedferredoxin => H2O + 1-Hydroxy-2-methyl-2-butenyl 4-diphosphate + 2 Oxidizedferredoxin | cytosol | 1.17.7.3 | CP046176_1_250 | -
1-Deoxy-D-xylulose-5-phosphate pyruvate-lyase (carboxylating) | Pyruvate + H+ + Glyceraldehyde3-phosphate => CO2 + 1-deoxy-D-xylulose5-phosphate | cytosol | 2.2.1.7 | CP046176_1_2134 or CP046176_1_478 | -
1-Deoxy-D-xylulose-5-phosphate isomeroreductase | NADP + 2-C-methyl-D-erythritol4-phosphate <=> H+ + NADPH + 1-deoxy-D-xylulose5-phosphate | cytosol | 1.1.1.267 | CP046176_1_405 | -
dTDP-4-amino-4,6-dideoxy-D-glucose acetyltransferase | Acetyl-CoA + dTDP-4-amino-4,6-dideoxy-D-galactose => H+ + CoA + dTDP-4-acetamido-4,6-dideoxy-D-galactose | cytosol | 4.6.1.12 | CP046176_1_3021 or CP046176_1_392 | -
Isopentenyl phosphate isomerase | Isopentenyl phosphate <=> DMAP | cytosol | 5.3.3.2 | - | -

Subsystem: methylerythritol phosphate pathway II